SRR9222088.asm1 (Gibbons-Lab/2021_microbiome_course_data): Inositol phosphate metabolism
Organism: an organism or community that the file does not name
3 reactions and 1 gene.
The model file names no subsystems; reactions are grouped by the subsystem or pathway that their identifiers have in BiGG, VMH, KEGG or MetaCyc, so a group may be only a fragment of its pathway.

1. Myo Inositol 1 phosphate synthase (MI1PS), EC 5.5.1.4
   D-Glucose 6-phosphate -> 1D-myo-Inositol 1-phosphate  (cytosol)

2. 1D-myo-inositol-3-phosphate lyase (isomerizing) (MI3PS), EC 5.5.1.4
   D-Glucose 6-phosphate <-> 1D-myo-Inositol 3-phosphate  (cytosol)

3. 1D-myo-Inositol 3-phosphate phosphohydrolase (MI3PP), EC 3.1.3.25
   H2O + 1D-myo-Inositol 3-phosphate -> Myo-Inositol + Phosphate  (cytosol)
   Genes: k141_120_7